One subsystem of AGORA2 Escherichia coli KTE90, a genome-scale metabolic model of Escherichia coli KTE90, version 2.01: 16 reactions and 33 genes.

1. ADP:alpha-D-aldose-1-phosphate adenylyltransferase
   ADP + beta-L-Aldose 1-phosphate <-> ADP-aldose + phosphate  (cytosol)
   Genes: WP_001090361.1

2. Amide hydrolase
   Amide + H2O <-> R total + Ammonium  (cytosol)
   Genes: WP_001593859.1 or WGU_RS02030

3. cyclic 2,3-diphosphoglycerate synthase
   2,3-bisphosphonato-D-glycerate(5-) + ATP + H+ <-> ADP + Cyclic 2,3-bisphospho-D-glycerate + phosphate  (cytosol)
   Genes: WP_001219242.1 or WGU_RS08080

4. D-Glyceraldehyde 3-phosphate phosphatase
   L-arginine + Glyceraldehyde 3-phosphate <-> H+ + L-N2-(2-Carboxyethyl)arginine + phosphate  (cytosol)
   Genes: WP_000357259.1 or WGU_RS05790

5. Carboxylic Acid Dissociation, EC 4.2.1.1
   CO2 + H2O <-> H+ + Bicarbonate  (cytosol)
   Genes: WGU_RS20230 or WP_000651599.1 or WGU_RS21855 or WP_000658652.1

6. Peptidylproline Cis-Trans-Isomerase, EC 5.2.1.8
   Peptidylproline-(Omega=0) <-> Peptidylproline-(Omega=180)  (cytosol)
   Genes: WP_000969368.1 or WP_000861334.1

7. Aminoacyl-tRNA Aminoacylhydrolase, EC 3.1.1.29
   N-Substituted-Aminoacyl-tRNA + H2O -> N-Substituted-Amino-Acid + tRNA  (cytosol)
   Genes: WGU_RS02700

8. S-Adenosyl-L-Methionine:2- (3-Carboxy-3-Aminopropyl)-L-Histidine Methyltransferase, EC 2.1.1.98
   Peptide-2-[3-Carboxy-3-(Methylammonio)Propyl]-L-Histidine + S-Adenosyl-L-homocysteine + H+ <-> Peptide-2-(3-Carboxy-3-Aminopropyl)-L-Histidine + S-Adenosyl-L-methionine  (cytosol)
   Genes: WP_000068701.1

9. alcohol:NAD+ oxidoreductase
   2-Hydroxymethylnaphthalene + NAD+ <-> 2-Naphthaldehyde + H+ + NADH  (cytosol)
   Genes: WP_000737352.1 or WGU_RS14455 or WGU_RS02435 or WP_001593906.1 or WGU_RS03865 or WGU_RS00395 or WGU_RS20295 or WP_000855625.1 or WGU_RS15480

10. alcohol:NAD+ oxidoreductase
   1-Hydroxymethylnaphthalene + NAD+ <-> 1-Naphthaldehyde + H+ + NADH  (cytosol)
   Genes: WGU_RS20295 or WP_000855625.1 or WGU_RS15480 or WGU_RS00395 or WP_001593906.1 or WGU_RS02435 or WGU_RS03865 or WGU_RS14455 or WP_000737352.1

11. Orthophosphoric-monoester phosphohydrolase (alkaline optimum)
   H2O + Phosphate monoester <-> H+ + alcohol + phosphate  (cytosol)
   Genes: WP_000985541.1 or WP_000114278.1

12. NAD+:peptide-diphthamide N-(ADP-D-ribosyl)transferase
   NAD+ + Peptide diphthamide <-> H+ + Nicotinamide + Peptide N-(ADP-D-ribosyl)diphthamide  (cytosol)
   Genes: WP_000477811.1 or WGU_RS22545

13. primary_alcohol:NAD+ oxidoreductase
   Primary alcohol + NAD+ <-> Aldehyde + H+ + NADH  (cytosol)
   Genes: WGU_RS00395 or WGU_RS20295 or WP_000855625.1 or WGU_RS15480 or WGU_RS14455 or WP_000737352.1 or WGU_RS02435 or WP_001593906.1 or WGU_RS03865

14. [Acetyl-CoA carboxylase] phosphate phosphohydrolase
   [Acetyl-CoA carboxylase] phosphate + H2O <-> [Acetyl-CoA carboxylase] + H+ + phosphate  (cytosol)
   Genes: WP_000057871.1 or WP_000482912.1

15. Peroxidase (Multiple Substrates), EC 1.11.1.21, 1.11.1.6, 1.11.1.7
   Hydrogen peroxide + methanol -> formaldehyde + 2 H2O  (cytosol)
   Genes: (WGU_RS02100 or WGU_RS13235) or (WP_001199180.1 or WGU_RS02100)

16. Secondary_alcohol:NAD+ oxidoreductase
   Secondary alcohol + NAD+ <-> H+ + Ketone + NADH  (cytosol)
   Genes: WGU_RS00395 or WGU_RS20295 or WP_000855625.1 or WGU_RS15480 or WP_000737352.1 or WGU_RS14455 or WGU_RS03865 or WP_001593906.1 or WGU_RS02435

Subsystem: Miscellaneous